# Cardiolipin Biosynthesis CL(20:5(5Z,8Z,11Z,14Z,17Z)/22:5(7Z,10Z,13Z,16Z,19Z)/16:1(9Z)/16:0) (SMP0255018)

Organism: Homo sapiens
Category: Metabolite Pathway / Metabolic

## Summary
Cardiolipin (CL) is an important component of the inner mitochondrial membrane where it constitutes about 20% of the total lipid composition. It is essential for the optimal function of numerous enzymes that are involved in mitochondrial energy metabolism (Wikipedia). Cardiolipin biosynthesis occurs mainly in the mitochondria, but there also exists an alternative synthesis route for CDP-diacylglycerol that takes place in the endoplasmic reticulum. This second route may supplement this pathway. All membrane-localized enzymes are coloured dark green in the image. First, dihydroxyacetone phosphate (or glycerone phosphate) from glycolysis is used by the cytosolic enzyme glycerol-3-phosphate dehydrogenase [NAD(+)] to synthesize sn-glycerol 3-phosphate. Second, the mitochondrial outer membrane enzyme glycerol-3-phosphate acyltransferase esterifies an acyl-group to the sn-1 position of sn-glycerol 3-phosphate to form 1-acyl-sn-glycerol 3-phosphate (lysophosphatidic acid or LPA). Third, the enzyme 1-acyl-sn-glycerol-3-phosphate acyltransferase converts LPA into phosphatidic acid (PA or 1,2-diacyl-sn-glycerol 3-phosphate) by esterifying an acyl-group to the sn-2 position of the glycerol backbone. PA is then transferred to the inner mitochondrial membrane to continue cardiolipin synthesis. Fourth, magnesium-dependent phosphatidate cytidylyltransferase catalyzes the conversion of PA into CDP-diacylglycerol. Fifth, CDP-diacylglycerol--glycerol-3-phosphate 3-phosphatidyltransferase synthesizes phosphatidylglycerophosphate (PGP). Sixth, phosphatidylglycerophosphatase and protein-tyrosine phosphatase dephosphorylates PGP to form phosphatidylglycerol (PG). Last, cardiolipin synthase catalyzes the synthesis of cardiolipin by transferring a phosphatidyl group from a second CDP-diacylglycerol to PG. It requires a divalent metal cation cofactor.

## Proteins
Glycerol-3-phosphate dehydrogenase [NAD(+)], cytoplasmic (GPD1, P21695); 1-Acyl-sn-glycerol-3-phosphate acyltransferase epsilon (AGPAT5, Q9NUQ2); Phosphatidate cytidylyltransferase 2 (CDS2, O95674); CDP-diacylglycerol--glycerol-3-phosphate 3-phosphatidyltransferase, mitochondrial (PGS1, Q32NB8); Phosphatidylglycerophosphatase and protein-tyrosine phosphatase 1 (PTPMT1, Q8WUK0); Cardiolipin synthase (CRLS1, Q9UJA2); Glycerol-3-phosphate acyltransferase

## Genes in the diagram
GPAM

## Metabolites
CDP-DG(16:1(9Z)/16:0); Clupanodonoyl-CoA; Coenzyme A; Cytidine monophosphate; Cytidine triphosphate; Dihydroxyacetone phosphate; Eicosapentaenoyl-CoA; Glycerol 3-phosphate; Hydrogen Ion; LysoPA(20:5(5Z,8Z,11Z,14Z,17Z)/0:0); NAD; NADH; PA(20:5(5Z,8Z,11Z,14Z,17Z)/22:5(7Z,10Z,13Z,16Z,19Z)); PG(16:0/16:0); Phosphate; Pyrophosphate; Water

## Reactions among these elements
1. Dihydroxyacetone phosphate + NADH => Glycerol 3-phosphate + NAD; catalyst: Glycerol-3-phosphate dehydrogenase [NAD(+)], cytoplasmic (GPD1)
2. Eicosapentaenoyl-CoA + Glycerol 3-phosphate => Coenzyme A + LysoPA(20:5(5Z,8Z,11Z,14Z,17Z)/0:0); catalyst: Glycerol-3-phosphate acyltransferase (GPAM)
3. LysoPA(20:5(5Z,8Z,11Z,14Z,17Z)/0:0) + Clupanodonoyl-CoA => Coenzyme A + PA(20:5(5Z,8Z,11Z,14Z,17Z)/22:5(7Z,10Z,13Z,16Z,19Z)); catalyst: 1-Acyl-sn-glycerol-3-phosphate acyltransferase epsilon

## References
PMID 16678169, PMID 21173190, PMID 22409430, PMID 18238778, PMID 16460752, PMID 24549054, PMID 7772607, PMID 14702039, PMID 17974005